One subsystem of Alcanivorax-pacificus (paromita98/RECONSTRUCTION-OF-GENOME-SCALE-METABOLIC-MODEL), a genome-scale metabolic model of Isoalcanivorax pacificus: 4 reactions.

- H+ + O2 + NADH + Trichlorobenzene A -> NAD + 3,4,6-Trichloro-cis-1,2-dihydroxycyclohexa-3,5-diene in the cytosol. rxn04646 (EC 1.14.12.26), no gene assigned. KEGG R06831; MetaNetX MNXR110576.
- H+ + O2 + NADH + Chlorobenzene -> NAD + 3-Chloro-cis-1,2-dihydroxycyclohexa-3,5-diene in the cytosol. rxn04671 (EC 1.14.12.26), no gene assigned. KEGG R06856; MetaNetX MNXR110595.
- H+ + O2 + NADH + 1,3-Dichlorobenzene -> NAD + (1R,2S)-3,5-dichlorocyclohexa-3,5-diene-1,2-diol in the cytosol. RXN-9853 (EC 1.14.12.26), no gene assigned.
- H+ + O2 + NADH + o-Dichlorobenzene -> NAD + (1R,2S)-3,4-dichlorocyclohexa-3,5-diene-1,2-diol in the cytosol. RXN-9878 (EC 1.14.12.26), no gene assigned.

Subsystem: 1,3-dichlorobenzene degradation